Lactobacillus ruminis ATCC 25644 (Tjmoutinho/Lactobacillus): Glycerophospholipid metabolism
Organism: Ligilactobacillus ruminis ATCC 25644
9 reactions and 9 genes.
The model file names no subsystems; reactions are grouped by the subsystem or pathway that their identifiers have in BiGG, VMH, KEGG or MetaCyc, so a group may be only a fragment of its pathway.

- H2O + Glycerophosphocholine => H+ + Glycerol-3-phosphate + Choline in the cytosol. sn-Glycero-3-phosphocholine glycerophosphohydrolase (EC 3.1.4.2, 3.1.4.46), encoded by 525362_._12_._peg_._1660 or 525362_._12_._peg_._272.
- NADP + Glycerol-3-phosphate <=> NADPH + H+ + Glycerone-phosphate in the cytosol. sn-Glycerol-3-phosphate:NADP+ 2-oxidoreductase (EC 1.1.1.94), encoded by 525362_._12_._peg_._1954 or 525362_._12_._peg_._1954.
- NAD + Glycerol-3-phosphate <=> NADH + H+ + Glycerone-phosphate in the cytosol. sn-Glycerol-3-phosphate:NAD+ 2-oxidoreductase (EC 1.1.1.8, 1.1.1.94), encoded by 525362_._12_._peg_._1954 or 525362_._12_._peg_._1954.
- Glycerone-phosphate + Acyl-CoA <=> CoA + Acylglycerone phosphate in the cytosol. Acyl-CoA:glycerone-phosphate O-acyltransferase (EC 2.3.1.42), encoded by 525362_._12_._peg_._1228 or 525362_._12_._peg_._2019.
- CTP + Glycerol-3-phosphate <=> PPi + CDPglycerol in the cytosol. CTP:sn-glycerol-3-phosphate cytidylyltransferase (EC 2.7.7.39), encoded by 525362_._12_._peg_._1693.
- ATP + Choline <=> ADP + H+ + Phosphocholine in the cytosol. ATP:choline phosphotransferase (EC 2.7.1.32), encoded by 525362_._12_._peg_._613.
- CTP + Phosphoethanolamine <=> PPi + CDPethanolamine in the cytosol. CTP:ethanolamine-phosphate cytidylyltransferase (EC 2.7.7.14), encoded by 525362_._12_._peg_._804.
- H2O + Glycerophosphoethanolamine => H+ + Glycerol-3-phosphate + Aminoethanol in the cytosol. sn-Glycero-3-phosphoethanolamine glycerophosphohydrolase (EC 3.1.4.2, 3.1.4.46), encoded by 525362_._12_._peg_._1660 or 525362_._12_._peg_._272.
- Aminoethanol => NH3 + Acetaldehyde in the cytosol. ethanolamine ammonia-lyase (acetaldehyde-forming) (EC 4.3.1.7), encoded by 525362_._12_._peg_._895.

Genes: 525362_._12_._peg_._895, 525362_._12_._peg_._1954, 525362_._12_._peg_._1660, 525362_._12_._peg_._272, 525362_._12_._peg_._804, 525362_._12_._peg_._613, 525362_._12_._peg_._1228, 525362_._12_._peg_._2019, 525362_._12_._peg_._1693